Lactobacillus rhamnosus strain 308 (Tjmoutinho/Lactobacillus): Phenylalanine, tyrosine and tryptophan biosynthesis
Organism: Lacticaseibacillus rhamnosus
6 reactions and 7 genes.
The model file names no subsystems; reactions are grouped by the subsystem or pathway that their identifiers have in BiGG, VMH, KEGG or MetaCyc, so a group may be only a fragment of its pathway.

1. L-arogenate:2-oxoglutarate aminotransferase (rxn01270_c), EC 2.6.1.57, 2.6.1.78
   Oxaloacetate + Pretyrosine <-> L-Aspartate + Prephenate  (cytosol)
   Genes: 47715__SBML_DOTXSBML_DOT__peg_._3050 or 47715__SBML_DOTXSBML_DOT__peg_._832

2. N-(5-Phospho-D-ribosyl)anthranilate:pyrophosphate phosphoribosyl-transferase (rxn00791_c), EC 2.4.2.18
   Anthranilate + PRPP -> PPi + H+ + N-5-phosphoribosyl-anthranilate  (cytosol)
   Genes: 47715__SBML_DOTXSBML_DOT__peg_._738

3. N-(5-Phospho-beta-D-ribosyl)anthranilate ketol-isomerase (rxn02508_c), EC 5.3.1.24
   N-5-phosphoribosyl-anthranilate <-> 1-(2-carboxyphenylamino)-1-deoxyribulose 5-phosphate  (cytosol)
   Genes: 47715__SBML_DOTXSBML_DOT__peg_._740

4. 1-(2-Carboxyphenylamino)-1-deoxy-D-ribulose-5-phosphate carboxy-lyase(cyclizing) (rxn02507_c), EC 4.1.1.48
   H+ + 1-(2-carboxyphenylamino)-1-deoxyribulose 5-phosphate -> H2O + CO2 + Indoleglycerol phosphate  (cytosol)
   Genes: 47715__SBML_DOTXSBML_DOT__peg_._739

5. (1S,2R)-1-C-(indol-3-yl)glycerol 3-phosphate D-glyceraldehyde-3-phosphate-lyase (rxn01682_c), EC 4.1.2.8, 4.2.1.20
   Indoleglycerol phosphate <-> Glyceraldehyde3-phosphate + indol  (cytosol)
   Genes: 47715__SBML_DOTXSBML_DOT__peg_._741 and 47715__SBML_DOTXSBML_DOT__peg_._742

6. L-serine hydro-lyase (adding indole; L-tryptophan-forming) (rxn00474_c), EC 4.2.1.122, 4.2.1.20
   L-Serine + indol -> H2O + L-Tryptophan  (cytosol)
   Genes: 47715__SBML_DOTXSBML_DOT__peg_._741 and 47715__SBML_DOTXSBML_DOT__peg_._742

Genes: 47715__SBML_DOTXSBML_DOT__peg_._741, 47715__SBML_DOTXSBML_DOT__peg_._742, 47715__SBML_DOTXSBML_DOT__peg_._3050, 47715__SBML_DOTXSBML_DOT__peg_._832, 47715__SBML_DOTXSBML_DOT__peg_._740, 47715__SBML_DOTXSBML_DOT__peg_._738, 47715__SBML_DOTXSBML_DOT__peg_._739